One subsystem of AGORA 1.03 Clostridium hiranonis TO-931 DSM 13275, a genome-scale metabolic model of Clostridium hiranonis TO-931 DSM 13275: 10 reactions and 10 genes.

1. Acetyl-L,L-diaminopimelate aminotransferase
   2-Oxoglutarate + N6-Acetyl-LL-2,6-diaminoheptanedioate <-> N Acetyl L 2 amino 6 oxopimelate + L-glutamate(1-)  (cytosol)

2. 6-Amino-2-oxohexanoate cyclation
   6-amino-2-oxohexanoic acid <-> 1-piperideine-2-carboxylate + Water  (cytosol)

3. N-acetyl-L,L-diaminopimelate deacetylase irreversible
   Water + N6-Acetyl-LL-2,6-diaminoheptanedioate -> LL-2,6-Diaminoheptanedioate + acetate  (cytosol)
   Genes: 500633.7.peg.1407 or 500633.7.peg.1408

4. diaminopimelate epimerase, EC 5.1.1.7
   LL-2,6-Diaminoheptanedioate <-> meso-2,6-Diaminoheptanedioate  (cytosol)
   Genes: 500633.7.peg.843

5. diaminopimelate decarboxylase, EC 4.1.1.20
   meso-2,6-Diaminoheptanedioate + proton -> carbon dioxide + L-lysinium(1+)  (cytosol)
   Genes: 500633.7.peg.1163

6. lysine decarboxylase, EC 4.1.1.18
   proton + L-lysinium(1+) -> 1,5-Diaminopentane + carbon dioxide  (cytosol)
   Genes: 500633.7.peg.2092

7. dihydrodipicolinate synthase
   L-Aspartate 4-semialdehyde + pyruvate -> 2,3-Dihydrodipicolinate + 2 Water + proton  (cytosol)
   Genes: 500633.7.peg.1404 or 500633.7.peg.338

8. dihydrodipicolinate reductase (NADPH), EC 1.3.1.26
   2,3-Dihydrodipicolinate + proton + Nicotinamide adenine dinucleotide phosphate - reduced -> Nicotinamide adenine dinucleotide phosphate + 2,3,4,5-Tetrahydrodipicolinate  (cytosol)
   Genes: 500633.7.peg.1401 or 500633.7.peg.1403

9. homocitrate synthase
   Acetyl-CoA + 2-Oxoglutarate + Water -> Coenzyme A + proton + Homocitrate  (cytosol)
   Genes: 500633.7.peg.1716

10. L-2-Amino-6-oxopimelate conversion to 2,3,4,5-Tetrahydrodipicolinate (spontaneous)
   L-2-Amino-6-oxopimelate -> Water + proton + 2,3,4,5-Tetrahydrodipicolinate  (cytosol)

Subsystem: Lysine metabolism